AGORA2 Enterococcus faecium VAN 335: Transport, extracellular (part 1 of 2)
Organism: Enterococcus faecium VAN 335
158 reactions and 207 genes.

1. 1,2 diacylglycerol transport (extracellular to cytoplasm, n-C18:0)
   1,2-Diacyl-sn-glycerol (dioctadecanoyl, n-C18:0) [extracellular space] → 1,2-Diacyl-sn-glycerol (dioctadecanoyl, n-C18:0) [cytosol]

2. 1,5-Diaminopentane (cadaverine) export
   1,5-Diaminopentane [cytosol] → 1,5-Diaminopentane [extracellular space]

3. 2-Oxobutanoate transport via proton symport, reversible
   2-Oxobutanoate [extracellular space] + proton [extracellular space] ⇌ 2-Oxobutanoate [cytosol] + proton [cytosol]

4. Acetaldehyde Reversible Transport
   Acetaldehyde [extracellular space] ⇌ Acetaldehyde [cytosol]

5. N-acetylglucosamine transport via proton symport irreversible
   N-acetyl-D-glucosamine [extracellular space] + proton [extracellular space] → N-acetyl-D-glucosamine [cytosol] + proton [cytosol]

6. N-Acetyl-D-glucosamine transport via PEP:Pyr PTS, EC 2.7.1.69
   N-acetyl-D-glucosamine [extracellular space] + Phosphoenolpyruvate [cytosol] → N-acetyl-D-glucosamine 6-phosphate(2-) [cytosol] + Pyruvate [cytosol]
   Genes: SKW_RS10920 and unknown gene and (SKW_RS11225 or SKW_RS11505 or SKW_RS07460) and (SKW_RS11505 or SKW_RS07460 or SKW_RS11225)

7. R acetoin diffusion
   (R)-Acetoin [extracellular space] ⇌ (R)-Acetoin [cytosol]

8. acetate transporter
   Acetate [extracellular space] ⇌ Acetate [cytosol]

9. Adenosine Transport Cnt3
   Adenosine [extracellular space] + proton [extracellular space] ⇌ Adenosine [cytosol] + proton [cytosol]

10. Adenosylcobalamin transport via ABC system
   Adenosylcobalamin [extracellular space] + ATP [cytosol] + Water [cytosol] → Adenosylcobalamin [cytosol] + ADP [cytosol] + proton [cytosol] + hydrogenphosphate [cytosol]
   Genes: 1157469.3.1263_58.peg

11. L-alanyl-L-aspartate transport via ABC system
   L-alanyl-L-aspartate [extracellular space] + ATP [cytosol] + Water [cytosol] → ADP [cytosol] + L-alanyl-L-aspartate [cytosol] + proton [cytosol] + hydrogenphosphate [cytosol]
   Genes: (SKW_RS08955 or SKW_RS04015 or SKW_RS03620) or (SKW_RS08945 or SKW_RS04025 or SKW_RS03610) or (SKW_RS03615 or SKW_RS08950 or SKW_RS04010) or (SKW_RS04030 or SKW_RS03600 or SKW_RS08930)

12. L-alanyl-L-glutamine transport via ABC system
   L-alanyl-L-glutamine [extracellular space] + ATP [cytosol] + Water [cytosol] → ADP [cytosol] + L-alanyl-L-glutamine [cytosol] + proton [cytosol] + hydrogenphosphate [cytosol]
   Genes: (SKW_RS08955 or SKW_RS03620 or SKW_RS04015) or (SKW_RS03610 or SKW_RS04025 or SKW_RS08945) or (SKW_RS04010 or SKW_RS08950 or SKW_RS03615) or (SKW_RS04030 or SKW_RS03600 or SKW_RS08930)

13. L-alanyl-L-glutamate transport via ABC system
   L-alanyl-L-glutamate [extracellular space] + ATP [cytosol] + Water [cytosol] → ADP [cytosol] + L-alanyl-L-glutamate [cytosol] + proton [cytosol] + hydrogenphosphate [cytosol]
   Genes: (SKW_RS08955 or SKW_RS03620 or SKW_RS04015) or (SKW_RS03610 or SKW_RS04025 or SKW_RS08945) or (SKW_RS04010 or SKW_RS08950 or SKW_RS03615) or (SKW_RS04030 or SKW_RS03600 or SKW_RS08930)

14. L-alanylglycine transport via ABC system
   L-alanylglycine [extracellular space] + ATP [cytosol] + Water [cytosol] → ADP [cytosol] + L-alanylglycine [cytosol] + proton [cytosol] + hydrogenphosphate [cytosol]
   Genes: (SKW_RS03620 or SKW_RS04015 or SKW_RS08955) or (SKW_RS04025 or SKW_RS08945 or SKW_RS03610) or (SKW_RS04010 or SKW_RS08950 or SKW_RS03615) or (SKW_RS08930 or SKW_RS03600 or SKW_RS04030)

15. L-alanyl-L-histidine transport via ABC system
   L-alanyl-L-histidine [extracellular space] + ATP [cytosol] + Water [cytosol] → ADP [cytosol] + L-alanyl-L-histidine [cytosol] + proton [cytosol] + hydrogenphosphate [cytosol]
   Genes: (SKW_RS08955 or SKW_RS04015 or SKW_RS03620) or (SKW_RS08945 or SKW_RS04025 or SKW_RS03610) or (SKW_RS04010 or SKW_RS08950 or SKW_RS03615) or (SKW_RS03600 or SKW_RS08930 or SKW_RS04030)

16. L-alanyl-L-leucine transport via ABC system
   L-alanyl-L-leucine [extracellular space] + ATP [cytosol] + Water [cytosol] → ADP [cytosol] + L-alanyl-L-leucine [cytosol] + proton [cytosol] + hydrogenphosphate [cytosol]
   Genes: (SKW_RS04015 or SKW_RS03620 or SKW_RS08955) or (SKW_RS03610 or SKW_RS08945 or SKW_RS04025) or (SKW_RS08950 or SKW_RS03615 or SKW_RS04010) or (SKW_RS08930 or SKW_RS03600 or SKW_RS04030)

17. Transport of Alanine via Pat4
   L-alanine [extracellular space] ⇌ L-alanine [cytosol]
   Genes: 1157469.3.1697.peg or 1157469.3.1837.peg or 1157469.3.2248.peg

18. L-alanyl-L-threonine transport via ABC system
   L-alanyl-L-threonine [extracellular space] + ATP [cytosol] + Water [cytosol] → ADP [cytosol] + L-alanyl-L-threonine [cytosol] + proton [cytosol] + hydrogenphosphate [cytosol]
   Genes: (SKW_RS04015 or SKW_RS03620 or SKW_RS08955) or (SKW_RS03610 or SKW_RS08945 or SKW_RS04025) or (SKW_RS04010 or SKW_RS03615 or SKW_RS08950) or (SKW_RS04030 or SKW_RS08930 or SKW_RS03600)

19. arbutin transport via PEP:Pyr PTS
   Arbutin [extracellular space] + Phosphoenolpyruvate [cytosol] → Arbutin 6-phosphate [cytosol] + Pyruvate [cytosol]
   Genes: (SKW_RS16270 or SKW_RS05600 or SKW_RS04525 or SKW_RS09925 or SKW_RS14160) and (SKW_RS09925 or SKW_RS04525 or SKW_RS14160 or SKW_RS05600 or SKW_RS16270) and SKW_RS10920 and unknown gene and (SKW_RS16270 or SKW_RS05600 or SKW_RS09925 or SKW_RS04525 or SKW_RS14160)

20. L-arabinose transport via ABC system, EC 3.6.3.17
   L-arabinose [extracellular space] + ATP [cytosol] + Water [cytosol] → ADP [cytosol] + L-arabinose [cytosol] + proton [cytosol] + hydrogenphosphate [cytosol]
   Genes: ((SKW_RS09515 or SKW_RS06880) and (SKW_RS06875 or SKW_RS09520) and (SKW_RS06885 or SKW_RS09525)) or SKW_RS09005 or SKW_RS14375 or SKW_RS14370 or SKW_RS14365

21. L arginine transport in via proton symport
   L-arginine [extracellular space] + proton [extracellular space] → L-arginine [cytosol] + proton [cytosol]

22. Y+Lat2 Utilized Transport
   L-arginine [extracellular space] + Ornithine [cytosol] ⇌ L-arginine [cytosol] + Ornithine [extracellular space]
   Genes: 1157469.3.1585.peg or 1157469.3.2238.peg or 1157469.3.2339.peg

23. arsenobetaine transport in via ABC system
   Arsenobetaine [extracellular space] + ATP [cytosol] + Water [cytosol] → ADP [cytosol] + Arsenobetaine [cytosol] + proton [cytosol] + hydrogenphosphate [cytosol]
   Genes: SKW_RS08330 and SKW_RS08330 and SKW_RS08325

24. Biotin transport via ABC system
   ATP [cytosol] + Biotin [extracellular space] + Water [cytosol] → ADP [cytosol] + Biotin [cytosol] + proton [cytosol] + hydrogenphosphate [cytosol]
   Genes: 1157469.3.1674_16.peg

25. Calcium transport via proton antiport, irreversible
   calcium(2+) [extracellular space] + proton [cytosol] → calcium(2+) [cytosol] + proton [extracellular space]

26. cadmium transport out via ABC system, EC 3.6.3.3, 3.6.3.46
   ATP [cytosol] + Cadmium [cytosol] + Water [cytosol] → ADP [cytosol] + Cadmium [extracellular space] + proton [cytosol] + hydrogenphosphate [cytosol]
   Genes: SKW_RS04205 or SKW_RS04175 or SKW_RS04180 or SKW_RS14220 or SKW_RS07005 or SKW_RS06945 or SKW_RS15975 or SKW_RS11060 or SKW_RS07015

27. cadmium transport out via antiport, reversible
   Cadmium [cytosol] + proton [extracellular space] + potassium [extracellular space] ⇌ Cadmium [extracellular space] + proton [cytosol] + potassium [cytosol]
   Genes: SKW_RS06935 or SKW_RS10825

28. potassium transport via uniport reversible (facilitated diffusion)
   potassium [extracellular space] ⇌ potassium [cytosol]

29. potassium proton antiporter irreversible
   proton [extracellular space] + potassium [cytosol] → proton [cytosol] + potassium [extracellular space]
   Genes: (SKW_RS08800 or SKW_RS04970) or SKW_RS10805

30. Zinc transport out via antiport
   proton [extracellular space] + potassium [extracellular space] + Zinc [cytosol] ⇌ proton [cytosol] + potassium [cytosol] + Zinc [extracellular space]
   Genes: SKW_RS06935 or SKW_RS10825

31. zinc transport via ABC system, EC 3.6.3.5
   ATP [cytosol] + Water [cytosol] + Zinc [extracellular space] → ADP [cytosol] + proton [cytosol] + hydrogenphosphate [cytosol] + Zinc [cytosol]
   Genes: SKW_RS07255 and SKW_RS07265 and SKW_RS07260

32. cellobiose transport via PEPPyr PTS
   cellobiose [extracellular space] + Phosphoenolpyruvate [cytosol] → 6-Phospho-beta-D-glucosyl-(1,4)-D-glucose [cytosol] + Pyruvate [cytosol]
   Genes: ((SKW_RS09480 or SKW_RS10580 or SKW_RS16040) and (SKW_RS11240 or SKW_RS09490 or SKW_RS08560 or SKW_RS15110 or SKW_RS16025 or SKW_RS16045 or SKW_RS10585 or SKW_RS07490)) or (SKW_RS04710 or SKW_RS10575 or SKW_RS16035 or SKW_RS09470)

33. L-cysteinylglycine transport via ABC system
   ATP [cytosol] + L-cysteinylglycine [extracellular space] + Water [cytosol] → ADP [cytosol] + L-cysteinylglycine [cytosol] + proton [cytosol] + hydrogenphosphate [cytosol]
   Genes: (SKW_RS04015 or SKW_RS03620 or SKW_RS08955) or (SKW_RS03610 or SKW_RS04025 or SKW_RS08945) or (SKW_RS04010 or SKW_RS03615 or SKW_RS08950) or (SKW_RS04030 or SKW_RS03600 or SKW_RS08930)

34. choline transport via ABC system
   ATP [cytosol] + Choline [extracellular space] + Water [cytosol] → ADP [cytosol] + Choline [cytosol] + proton [cytosol] + hydrogenphosphate [cytosol]
   Genes: SKW_RS15645 and SKW_RS15635 and SKW_RS15640 and SKW_RS15630

35. choline transport via proton symport, reversible
   Choline [extracellular space] + proton [extracellular space] ⇌ Choline [cytosol] + proton [cytosol]
   Genes: SKW_RS08810 or SKW_RS07685

36. Choline ABC transport
   ATP [cytosol] + Choline sulfate [extracellular space] + Water [cytosol] → ADP [cytosol] + Choline sulfate [cytosol] + proton [cytosol] + hydrogenphosphate [cytosol]
   Genes: SKW_RS15645 and SKW_RS15635 and SKW_RS15640 and SKW_RS15630

37. CO2 Transporter via Diffusion
   Carbon dioxide [extracellular space] ⇌ Carbon dioxide [cytosol]

38. cobalt transport in/out via permease (no H+)
   Co2+ [cytosol] ⇌ Co2+ [extracellular space]
   Genes: SKW_RS10455

39. L-carnitine transport via ABC system
   ATP [cytosol] + L-Carnitine [extracellular space] + Water [cytosol] → ADP [cytosol] + L-Carnitine [cytosol] + proton [cytosol] + hydrogenphosphate [cytosol]
   Genes: SKW_RS15645 and SKW_RS15640 and SKW_RS15635 and SKW_RS15630

40. Crotono-betaine ABC transport
   ATP [cytosol] + crotonobetaine [extracellular space] + Water [cytosol] → ADP [cytosol] + crotonobetaine [cytosol] + proton [cytosol] + hydrogenphosphate [cytosol]
   Genes: SKW_RS08330 and SKW_RS08330 and SKW_RS08325

41. D-Alanine Transport via Proton Symport
   D-alanine [extracellular space] + proton [extracellular space] ⇌ D-alanine [cytosol] + proton [cytosol]
   Genes: (SKW_RS15450 or SKW_RS16100) or ((SKW_RS16100 or SKW_RS15450) and unknown gene)

42. Gemcitabine (2,2-difluorodeoxycytidine) Purine nucleoside ABC transporter
   ATP [cytosol] + Gemcitabine [extracellular space] + Water [cytosol] → ADP [cytosol] + Gemcitabine [cytosol] + proton [cytosol] + hydrogenphosphate [cytosol]

43. 2,2-Difluorodeoxyuridine export
   2,2-Difluorodeoxyuridine [cytosol] → 2,2-Difluorodeoxyuridine [extracellular space]

44. L-Dopa/Dopamine antiport
   L-dopa [extracellular space] + Dopamine [cytosol] ⇌ L-dopa [cytosol] + Dopamine [extracellular space]
   Genes: 1157469.3.1836.peg or 1157469.3.1906.peg

45. L-Dopa/Dopamine antiport via Na+ and proton
   L-dopa [extracellular space] + Dopamine [cytosol] + proton [cytosol] + Sodium [extracellular space] ⇌ L-dopa [cytosol] + Dopamine [extracellular space] + proton [extracellular space] + Sodium [cytosol]
   Genes: 1157469.3.1907.peg

46. Deoxyribose transport via ABC system
   ATP [cytosol] + 2-deoxy-D-ribose [extracellular space] + Water [cytosol] → ADP [cytosol] + 2-deoxy-D-ribose [cytosol] + proton [cytosol] + hydrogenphosphate [cytosol]
   Genes: unknown genes and SKW_RS16615 and unknown gene

47. d_Serine transport via proton symport
   proton [extracellular space] + D-serine [extracellular space] ⇌ proton [cytosol] + D-serine [cytosol]
   Genes: SKW_RS16100 or SKW_RS15450

48. D-Lactate Transport via Proton Symport
   proton [extracellular space] + D-lactate [extracellular space] ⇌ proton [cytosol] + D-lactate [cytosol]

49. ethanol reversible transport via proton symport
   Ethanol [extracellular space] + proton [extracellular space] ⇌ Ethanol [cytosol] + proton [cytosol]

50. iron (II) transport via ABC system
   ATP [cytosol] + Fe2+ [extracellular space] + Water [cytosol] → ADP [cytosol] + Fe2+ [cytosol] + proton [cytosol] + hydrogenphosphate [cytosol]
   Genes: SKW_RS08310

51. iron (III) transport via ABC system, EC 3.6.3.30
   ATP [cytosol] + Fe3+ [extracellular space] + Water [cytosol] → ADP [cytosol] + Fe3+ [cytosol] + proton [cytosol] + hydrogenphosphate [cytosol]

52. Ferrichrome transport via ABC module
   ATP [cytosol] + Ferrichrome [extracellular space] + Water [cytosol] → ADP [cytosol] + Ferrichrome [cytosol] + proton [cytosol] + hydrogenphosphate [cytosol]
   Genes: SKW_RS04075 and SKW_RS04065 and SKW_RS04080

53. formate transport in via proton symport
   Formate [extracellular space] + proton [extracellular space] ⇌ Formate [cytosol] + proton [cytosol]
   Genes: SKW_RS15360

54. D-fructose transport via PEP:Pyr PTS
   D-Fructose [extracellular space] + Phosphoenolpyruvate [cytosol] → D-Fructose 1-phosphate [cytosol] + Pyruvate [cytosol]
   Genes: unknown gene and (SKW_RS12200 or SKW_RS10150) and (SKW_RS10150 or SKW_RS12200 or SKW_RS10145) and SKW_RS10920 and (SKW_RS10150 or SKW_RS12200)

55. Transport of D-Fructose via Uniport
   D-Fructose [extracellular space] ⇌ D-Fructose [cytosol]

56. fumarate reversible transport via symport
   Fumarate [extracellular space] + proton [extracellular space] ⇌ Fumarate [cytosol] + proton [cytosol]
   Genes: SKW_RS15280

57. Galactitol transport via PEP:Pyr PTS
   galactitol [extracellular space] + Phosphoenolpyruvate [cytosol] → Galactitol 1-phosphate [cytosol] + Pyruvate [cytosol]
   Genes: SKW_RS15140 and unknown gene and SKW_RS10920 and SKW_RS15150 and SKW_RS15145

58. D-galactose transport via ABC system, EC 3.6.3.17
   ATP [cytosol] + D-Galactose [extracellular space] + Water [cytosol] → ADP [cytosol] + D-Galactose [cytosol] + proton [cytosol] + hydrogenphosphate [cytosol]

59. Galactose Transport (Uniport)
   D-Galactose [extracellular space] ⇌ D-Galactose [cytosol]

60. D-glucosamine transport via PEP:Pyr PTS
   D-Glucosamine [extracellular space] + Phosphoenolpyruvate [cytosol] → D-Glucosamine 6-phosphate [cytosol] + Pyruvate [cytosol]
   Genes: SKW_RS10920 and unknown gene

61. gbbtn[c] ABC transport
   ATP [cytosol] + gamma-butyrobetaine [extracellular space] + Water [cytosol] → ADP [cytosol] + gamma-butyrobetaine [cytosol] + proton [cytosol] + hydrogenphosphate [cytosol]
   Genes: SKW_RS08330 and SKW_RS08330 and SKW_RS08325

62. D-glucose transport via ABC system, EC 3.6.3.17
   ATP [cytosol] + D-glucose [extracellular space] + Water [cytosol] → ADP [cytosol] + D-glucose [cytosol] + proton [cytosol] + hydrogenphosphate [cytosol]
   Genes: ((SKW_RS06880 or SKW_RS09515) and (SKW_RS09520 or SKW_RS06875) and (SKW_RS09525 or SKW_RS06885)) or SKW_RS09005

63. D-glucose transport via PEP:Pyr PTS
   D-glucose [extracellular space] + Phosphoenolpyruvate [cytosol] → D-Glucose 6-phosphate [cytosol] + Pyruvate [cytosol]
   Genes: unknown genes and SKW_RS10920 and unknown genes or ((SKW_RS16460 or SKW_RS08360) and (SKW_RS16460 or SKW_RS08360))

64. L-glutamine transport via ABC system, EC 3.6.3.21
   ATP [cytosol] + L-glutamine [extracellular space] + Water [cytosol] → ADP [cytosol] + L-glutamine [cytosol] + proton [cytosol] + hydrogenphosphate [cytosol]
   Genes: SKW_RS14030 and unknown gene and SKW_RS12055

65. 4-aminobutyrate/glutamate antiport
   4-Aminobutanoate [cytosol] + L-glutamate [extracellular space] ⇌ 4-Aminobutanoate [extracellular space] + L-glutamate [cytosol]
   Genes: SKW_RS13150

66. Glycyl-L-asparagine transport via ABC system
   ATP [cytosol] + Glycyl-L-asparagine [extracellular space] + Water [cytosol] → ADP [cytosol] + Glycyl-L-asparagine [cytosol] + proton [cytosol] + hydrogenphosphate [cytosol]
   Genes: (SKW_RS08955 or SKW_RS04015 or SKW_RS03620) or (SKW_RS04025 or SKW_RS08945 or SKW_RS03610) or (SKW_RS04010 or SKW_RS03615 or SKW_RS08950) or (SKW_RS04030 or SKW_RS03600 or SKW_RS08930)

67. Glycyl-L-aspartate transport via ABC system
   ATP [cytosol] + Glycyl-L-aspartate [extracellular space] + Water [cytosol] → ADP [cytosol] + Glycyl-L-aspartate [cytosol] + proton [cytosol] + hydrogenphosphate [cytosol]
   Genes: (SKW_RS08955 or SKW_RS04015 or SKW_RS03620) or (SKW_RS03610 or SKW_RS04025 or SKW_RS08945) or (SKW_RS08950 or SKW_RS03615 or SKW_RS04010) or (SKW_RS04030 or SKW_RS03600 or SKW_RS08930)

68. Glycine betaine transport via ABC system
   ATP [cytosol] + glycine betaine [extracellular space] + Water [cytosol] → ADP [cytosol] + glycine betaine [cytosol] + proton [cytosol] + hydrogenphosphate [cytosol]
   Genes: (SKW_RS08325 and SKW_RS08330 and SKW_RS08330) or SKW_RS14635 or SKW_RS14640 or SKW_RS08325

69. Gly-Cys ABC transporter
   ATP [cytosol] + Gly-Cys [extracellular space] + Water [cytosol] → ADP [cytosol] + Gly-Cys [cytosol] + proton [cytosol] + hydrogenphosphate [cytosol]
   Genes: (SKW_RS03620 or SKW_RS04015 or SKW_RS08955) or (SKW_RS08945 or SKW_RS04025 or SKW_RS03610) or (SKW_RS04010 or SKW_RS08950 or SKW_RS03615) or (SKW_RS03600 or SKW_RS08930 or SKW_RS04030)

70. Glycerol Transport via Channel
   Glycerol [cytosol] ⇌ Glycerol [extracellular space]
   Genes: SKW_RS15315 or SKW_RS16315

71. Glycyl-L-glutamine transport via ABC system
   ATP [cytosol] + Glycyl-L-glutamine [extracellular space] + Water [cytosol] → ADP [cytosol] + Glycyl-L-glutamine [cytosol] + proton [cytosol] + hydrogenphosphate [cytosol]
   Genes: (SKW_RS08955 or SKW_RS04015 or SKW_RS03620) or (SKW_RS03610 or SKW_RS08945 or SKW_RS04025) or (SKW_RS03615 or SKW_RS08950 or SKW_RS04010) or (SKW_RS08930 or SKW_RS03600 or SKW_RS04030)

72. Glycyl-L-glutamate transport via ABC system
   ATP [cytosol] + Glycyl-L-glutamate [extracellular space] + Water [cytosol] → ADP [cytosol] + Glycyl-L-glutamate [cytosol] + proton [cytosol] + hydrogenphosphate [cytosol]
   Genes: (SKW_RS08955 or SKW_RS03620 or SKW_RS04015) or (SKW_RS04025 or SKW_RS08945 or SKW_RS03610) or (SKW_RS04010 or SKW_RS03615 or SKW_RS08950) or (SKW_RS04030 or SKW_RS03600 or SKW_RS08930)

73. Transport of Glycylleucine by the Apical Pept1 Amino Acid Transporters
   Glycylleucine [extracellular space] + proton [extracellular space] → Glycylleucine [cytosol] + proton [cytosol]
   Genes: (SKW_RS08955 or SKW_RS03620 or SKW_RS04015) or (SKW_RS03610 or SKW_RS04025 or SKW_RS08945) or (SKW_RS04010 or SKW_RS08950 or SKW_RS03615) or (SKW_RS03600 or SKW_RS08930 or SKW_RS04030)

74. Glycyl-L-methionine transport via ABC system
   ATP [cytosol] + Glycyl-L-methionine [extracellular space] + Water [cytosol] → ADP [cytosol] + Glycyl-L-methionine [cytosol] + proton [cytosol] + hydrogenphosphate [cytosol]
   Genes: (SKW_RS08955 or SKW_RS03620 or SKW_RS04015) or (SKW_RS03610 or SKW_RS04025 or SKW_RS08945) or (SKW_RS03615 or SKW_RS08950 or SKW_RS04010) or (SKW_RS03600 or SKW_RS08930 or SKW_RS04030)

75. Glycyl-L-phenylalanine transport via ABC system
   ATP [cytosol] + Glycylphenylalanine [extracellular space] + Water [cytosol] → ADP [cytosol] + Glycylphenylalanine [cytosol] + proton [cytosol] + hydrogenphosphate [cytosol]
   Genes: (SKW_RS08955 or SKW_RS04015 or SKW_RS03620) or (SKW_RS03610 or SKW_RS04025 or SKW_RS08945) or (SKW_RS04010 or SKW_RS03615 or SKW_RS08950) or (SKW_RS03600 or SKW_RS08930 or SKW_RS04030)